AGORA 1.03 Corynebacterium ammoniagenes DSM 20306: Glycerophospholipid metabolism
Organism: Corynebacterium ammoniagenes DSM 20306
125 reactions and 14 genes.

- 1-acyl-sn-glycerol 3-phosphate(2-) + Dodecanoyl-ACP (n-C12:0ACP) → acyl carrier protein + 1,2-didodecanoyl-sn-glycerol 3-phosphate in the cytosol. 1-tetradecanoyl-sn-glycerol 3-phosphate O-acyltransferase (n-C12:0) (EC 2.3.1.51), encoded by g.2775.peg.1690 or g.2775.peg.299.
- 2-methylbutanoyl-CoA(4-) + acyl carrier protein ⇌ 2-methylbutanoyl-ACP,2-methylbutyryl-ACP + Coenzyme A in the cytosol. 2-methylbutanoyl-CoA[acyl-carrier-protein] transferase, encoded by g.2775.peg.803.
- 14-methyl-hexa-decanoyl-ACP + Coenzyme A ⇌ acyl carrier protein + fa12coa,Anteiso-C17:0 CoA Anteisoheptadecanoyl-CoA in the cytosol. 14-methyl-hexa-decanoyl-ACP[acyl-carrier-protein] transferase, encoded by g.2775.peg.803.
- 12-methyl-tetra-decanoyl-ACP + Coenzyme A ⇌ acyl carrier protein + fa4coa,Anteiso-C15:0 CoA Anteisopentadecanoyl-CoA in the cytosol. 12-methyl-tetra-decanoyl-ACP[acyl-carrier-protein] transferase, encoded by g.2775.peg.803.
- acyl carrier protein + isobutyryl-CoA(4-) ⇌ 2-methylpropionyl-ACP,isobutyryl-ACP + Coenzyme A in the cytosol. 2-methylpropionyl-CoA[acyl-carrier-protein] transferase, encoded by g.2775.peg.803.
- 14-methyl-pentadecanoyl-ACP + Coenzyme A ⇌ acyl carrier protein + fa6coa,Iso-C16:0 CoA Isohexadecanoyl-CoA in the cytosol. 14-methyl-pentadecanoyl-ACP[acyl-carrier-protein] transferase, encoded by g.2775.peg.803.
- 15-methyl-hexa-decanoyl-ACP + Coenzyme A ⇌ acyl carrier protein + fa11coa, Iso-C17:0 CoA Isoheptadecanoyl-CoA in the cytosol. 15-methyl-hexa-decanoyl-ACP[acyl-carrier-protein] transferase, encoded by g.2775.peg.803.
- 13-methyl-tetra-decanoyl-ACP + Coenzyme A ⇌ acyl carrier protein + fa3coa,Iso-C15:0 CoA Isopentadecanoyl-CoA in the cytosol. 13-methyl-tetra-decanoyl-ACP[acyl-carrier-protein] transferase, encoded by g.2775.peg.803.
- 12-methyl-tridecanoyl-ACP + Coenzyme A ⇌ acyl carrier protein + fa1coa,Iso-C14:0 CoA Isotetradecanoyl-CoA in the cytosol. 12-methyl-tridecanoyl-ACP[acyl-carrier-protein] transferase, encoded by g.2775.peg.803.
- acyl carrier protein + Isovaleryl-CoA ⇌ 3-methylbutanoyl-ACP,isovaleryl-ACP + Coenzyme A in the cytosol. 3-methylbutanoyl-CoA[acyl-carrier-protein] transferase, encoded by g.2775.peg.803.
- Coenzyme A + Palmitoyl-ACP (n-C16:0ACP) ⇌ acyl carrier protein + Palmitoyl-CoA (n-C16:0CoA) in the cytosol. hexadecanoyl-ACP[acyl-carrier-protein] transferase, encoded by g.2775.peg.803.
- Coenzyme A + Octadecanoyl-ACP (n-C18:0ACP) ⇌ acyl carrier protein + Stearoyl-CoA (n-C18:0CoA) in the cytosol. stearyl-ACP[acyl-carrier-protein] transferase, encoded by g.2775.peg.803.
- Coenzyme A + Myristoyl-ACP (n-C14:0ACP) ⇌ acyl carrier protein + Tetradecanoyl-CoA (n-C14:0CoA) in the cytosol. tetradecanoyl-ACP[acyl-carrier-protein] transferase, encoded by g.2775.peg.803.
- 1-tetradecanoyl-sn-glycerol 3-phosphate + Tetradecanoyl-CoA (n-C14:0CoA) → Coenzyme A + 1,2-ditetradecanoyl-sn-glycerol 3-phosphate in the cytosol. myristoyl-1-acylglycerol-3-phosphate O-acyltransferase, encoded by g.2775.peg.1690 or g.2775.peg.299.
- CTP + proton + 1,2-ditetradecanoyl-sn-glycerol 3-phosphate → CDP-1,2-ditetradecanoylglycerol + Diphosphate in the cytosol. CDP-diacylglycerol synthetase (n-C14:0) (EC 2.7.7.41), encoded by g.2775.peg.467.
- CDP-1,2-ditetradecanoylglycerol + Glycerol 3-phosphate → CMP + proton + Phosphatidylglycerophosphate (ditetradecanoyl, n-C14:0) in the cytosol. Phosphatidylglycerol synthase (n-C14:0), encoded by g.2775.peg.1700 or g.2775.peg.1322.
- 1-octadecanoyl-sn-glycerol 3-phosphate + Stearoyl-CoA (n-C18:0CoA) → Coenzyme A + 1,2-dioctadecanoyl-sn-glycerol 3-phosphate in the cytosol. stearoyl-1-acylglycerol-3-phosphate O-acyltransferase, encoded by g.2775.peg.1690 or g.2775.peg.299.
- CTP + proton + 1,2-dioctadecanoyl-sn-glycerol 3-phosphate → CDP-1,2-dioctadecanoylglycerol + Diphosphate in the cytosol. CDP-diacylglycerol synthetase (n-C18:0) (EC 2.7.7.41), encoded by g.2775.peg.467.
- CDP-1,2-dioctadecanoylglycerol + Glycerol 3-phosphate → CMP + proton + Phosphatidylglycerophosphate (dioctadecanoyl, n-C18:0) in the cytosol. Phosphatidylglycerol synthase (n-C18:0) (EC 2.7.8.5), encoded by g.2775.peg.1700 or g.2775.peg.1322.
- Water + Phosphatidylglycerophosphate (dioctadecanoyl, n-C18:0) → Phosphatidylglycerol (dioctadecanoyl, n-C18:0) + hydrogenphosphate in the cytosol. phosphatidylglycerol phosphate phosphatase (n-C18:0) (EC 3.1.3.27), encoded by unknown gene.
- 2 Phosphatidylglycerol (dioctadecanoyl, n-C18:0) ⇌ cardiolipin (tetraoctadecanoyl, n-C18:0) + Glycerol in the cytosol. stearoyl-cardiolipin synthase, encoded by g.2775.peg.705.
- 2 Phosphatidylglycerol (ditetradecanoyl, n-C14:0) ⇌ cardiolipin (tetratetradecanoyl, n-C14:0) + Glycerol in the cytosol. myristoyl-cardiolipin synthase, encoded by g.2775.peg.705.
- 2 Phosphatidylglycerol (dihexadecanoyl, n-C16:0) ⇌ cardiolipin (tetrahexadecanoyl, n-C16:0) + Glycerol in the cytosol. palmitoyl-cardiolipin synthase, encoded by g.2775.peg.705.
- 2 Phosphatidylglycerol (12-methyl-tetradecanoyl, anteiso-C15) ⇌ cardiolipin (12-methyl-tetradecanoyl, anteiso-C15) + Glycerol in the cytosol. anteisopentadecanoyl-cardiolipin synthase, encoded by g.2775.peg.705.
- 2 Phosphatidylglycerol (14-methyl-hexadecanoyl, anteiso-C17) ⇌ cardiolipin (14-methyl-hexadecanoyl, anteiso-C17) + Glycerol in the cytosol. anteisoheptadecanoyl-cardiolipin synthase, encoded by g.2775.peg.705.
- 2 Phosphatidylglycerol (12-methyltridecanoyl, iso-C14) ⇌ cardiolipin (12-methyl-tridecanoyl, iso-C14) + Glycerol in the cytosol. isotetradecanoyl-cardiolipin synthase, encoded by g.2775.peg.705.
- 2 Phosphatidylglycerol (13-methyltetradecanoyl, iso-C15) ⇌ cardiolipin (13-methyl-tetradecanoyl, iso-C15) + Glycerol in the cytosol. isopentadecanoyl-cardiolipin synthase, encoded by g.2775.peg.705.
- 2 Phosphatidylglycerol (14-methylpentadecanoyl, iso-C16) ⇌ cardiolipin (14-methyl-pentadecanoyl, iso-C16) + Glycerol in the cytosol. isohexadecanoyl-cardiolipin synthase, encoded by g.2775.peg.705.
- 2 Phosphatidylglycerol (15-methyl-hexadecanoyl, iso-C17) ⇌ cardiolipin (15-methyl-hexadecanoyl, iso-C17) + Glycerol in the cytosol. isoheptadecanoyl-cardiolipin synthase, encoded by g.2775.peg.705.
- ATP + Glycerol → ADP + Glycerol 3-phosphate + proton in the cytosol. Glycerol Kinase (EC 2.7.1.30), encoded by g.2775.peg.409.
- Glycerol 3-phosphate + Octadecanoyl-ACP (n-C18:0ACP) → 1-octadecanoyl-sn-glycerol 3-phosphate + acyl carrier protein in the cytosol. glycerol-3-phosphate acyltransferase (C18:0) (EC 2.3.1.15), no gene assigned.
- 1-octadecanoyl-sn-glycerol 3-phosphate + Octadecanoyl-ACP (n-C18:0ACP) → acyl carrier protein + 1,2-dioctadecanoyl-sn-glycerol 3-phosphate in the cytosol. 1-octadecanoyl-sn-glycerol 3-phosphate O-acyltransferase (n-C18:0) (EC 2.3.1.51), encoded by g.2775.peg.299 or g.2775.peg.1690.
- 1-octadecanoyl-sn-glycerol 3-phosphate + Water → Glycerol 3-phosphate + proton + octadecanoate (n-C18:0) in the cytosol. Lysophospholipase L1 (2-acylglycerophosphotidate, n-C18:0), encoded by g.2775.peg.658.
- fa12coa,Anteiso-C17:0 CoA Anteisoheptadecanoyl-CoA + Glycerol 3-phosphate → 1-anteisoheptadecanoyl-sn-glycerol 3-phosphate (14-methyl-hexadecanoyl, anteiso-C17) + Coenzyme A in the cytosol. anteisoheptadecanoyl-glycerol-3-phosphate O-acyltransferase, encoded by unknown gene.
- 1-anteisoheptadecanoyl-sn-glycerol 3-phosphate (14-methyl-hexadecanoyl, anteiso-C17) + fa12coa,Anteiso-C17:0 CoA Anteisoheptadecanoyl-CoA → Coenzyme A + 1,2-dianteisoheptadecanoyl-sn-glycerol 3-phosphate (14-methyl-hexadecanoyl, anteiso-C17) in the cytosol. anteisoheptadecanoyl-1-acylglycerol-3-phosphate O-acyltransferase, encoded by g.2775.peg.299 or g.2775.peg.1690.
- CTP + proton + 1,2-dianteisoheptadecanoyl-sn-glycerol 3-phosphate (14-methyl-hexadecanoyl, anteiso-C17) → CDP-1,2-dianteisoheptadecanoylglycerol (14-methyl-hexadecanoyl, anteiso-C17) + Diphosphate in the cytosol. anteisoheptadecanoyl-phosphatidate cytidylyltransferase, encoded by g.2775.peg.467.
- CDP-1,2-dianteisoheptadecanoylglycerol (14-methyl-hexadecanoyl, anteiso-C17) + Glycerol 3-phosphate → CMP + proton + Phosphatidylglycerophosphate (14-methyl-hexadecanoyl, anteiso-C17) in the cytosol. anteisoheptadecanoyl-CDPdiacylglycerolsn-glycerol-3-phosphate 3-phosphatidyltransferase, encoded by g.2775.peg.1700 or g.2775.peg.1322.
- Water + Phosphatidylglycerophosphate (14-methyl-hexadecanoyl, anteiso-C17) → Phosphatidylglycerol (14-methyl-hexadecanoyl, anteiso-C17) + hydrogenphosphate in the cytosol. anteisoheptadecanoyl-Phosphatidylglycerophosphate phosphohydrolase, encoded by unknown gene.
- CDP-1,2-dianteisoheptadecanoylglycerol (14-methyl-hexadecanoyl, anteiso-C17) + L-serine → CMP + proton + Phosphatidylserine (14-methyl-hexadecanoyl, anteiso-C17) in the cytosol. anteisoheptadecanoyl-CDPdiacylglycerol-serine O-phosphatidyltransferase, encoded by unknown gene.
- proton + Phosphatidylserine (14-methyl-hexadecanoyl, anteiso-C17) → carbon dioxide + Phosphatidylethanolamine (14-methyl-hexadecanoyl, anteiso-C17) in the cytosol. anteisoheptadecanoyl-phosphatidylserine decarboxylase, encoded by unknown gene.
- Glycerol 3-phosphate + fa11coa, Iso-C17:0 CoA Isoheptadecanoyl-CoA → 1-isoheptadecanoyl-sn-glycerol 3-phosphate (15-methyl-hexadecanoyl, iso-C17) + Coenzyme A in the cytosol. isoheptadecanoyl-glycerol-3-phosphate O-acyltransferase, encoded by unknown gene.
- 1-isoheptadecanoyl-sn-glycerol 3-phosphate (15-methyl-hexadecanoyl, iso-C17) + fa11coa, Iso-C17:0 CoA Isoheptadecanoyl-CoA → Coenzyme A + 1,2-diisoheptadecanoyl-sn-glycerol 3-phosphate (15-methyl-hexadecanoyl, iso-C17) in the cytosol. isoheptadecanoyl-1-acylglycerol-3-phosphate O-acyltransferase, encoded by g.2775.peg.299 or g.2775.peg.1690.
- CTP + proton + 1,2-diisoheptadecanoyl-sn-glycerol 3-phosphate (15-methyl-hexadecanoyl, iso-C17) → CDP-1,2-diisoheptadecanoylglycerol (15-methyl-hexadecanoyl, iso-C17) + Diphosphate in the cytosol. isoheptadecanoyl-phosphatidate cytidylyltransferase, encoded by g.2775.peg.467.
- CDP-1,2-diisoheptadecanoylglycerol (15-methyl-hexadecanoyl, iso-C17) + Glycerol 3-phosphate → CMP + proton + Phosphatidylglycerophosphate (15-methyl-hexadecanoyl, iso-C17) in the cytosol. isoheptadecanoyl-CDPdiacylglycerolsn-glycerol-3-phosphate 3-phosphatidyltransferase, encoded by g.2775.peg.1700 or g.2775.peg.1322.
- Water + Phosphatidylglycerophosphate (15-methyl-hexadecanoyl, iso-C17) → Phosphatidylglycerol (15-methyl-hexadecanoyl, iso-C17) + hydrogenphosphate in the cytosol. isoheptadecanoyl-Phosphatidylglycerophosphate phosphohydrolase, encoded by unknown gene.
- CDP-1,2-diisoheptadecanoylglycerol (15-methyl-hexadecanoyl, iso-C17) + L-serine → CMP + proton + Phosphatidylserine (15-methyl-hexadecanoyl, iso-C17) in the cytosol. isoheptadecanoyl-CDPdiacylglycerol-serine O-phosphatidyltransferase, encoded by unknown gene.
- proton + Phosphatidylserine (15-methyl-hexadecanoyl, iso-C17) → carbon dioxide + Phosphatidylethanolamine (15-methyl-hexadecanoyl, iso-C17) in the cytosol. isoheptadecanoyl-phosphatidylserine decarboxylase, encoded by unknown gene.
- Glycerol 3-phosphate + Nicotinamide adenine dinucleotide ⇌ Dihydroxyacetone phosphate + proton + Nicotinamide adenine dinucleotide - reduced in the cytosol. Glycerol-3-Phosphate Dehydrogenase (NAD) (EC 1.1.1.8, 1.1.1.94), encoded by g.2775.peg.1875 or g.2775.peg.1875.
- Dihydroxyacetone phosphate + Water → glycerone + hydrogenphosphate in the cytosol. Alkaline Phosphatase (EC 3.1.3, 3.1.3.1, 3.1.3.2), encoded by g.2775.peg.2304 or g.2775.peg.2407.
- Glycerol 3-phosphate + Nicotinamide adenine dinucleotide phosphate ⇌ Dihydroxyacetone phosphate + proton + Nicotinamide adenine dinucleotide phosphate - reduced in the cytosol. glycerol-3-phosphate dehydrogenase (NADP) (EC 1.1.1.94), encoded by g.2775.peg.1875 or g.2775.peg.1875.
- CDP-1,2-didodecanoylglycerol + Glycerol 3-phosphate → CMP + proton + Phosphatidylglycerophosphate (didodecanoyl, n-C12:0) in the cytosol. Phosphatidylglycerol synthase (n-C12:0) (EC 2.7.8.5), encoded by g.2775.peg.1700 or g.2775.peg.1322.
- CDP-1,2-ditetradec-7-enoylglycerol + Glycerol 3-phosphate → CMP + proton + Phosphatidylglycerophosphate (ditetradec-7-enoyl, n-C14:1) in the cytosol. Phosphatidylglycerol synthase (n-C14:1), encoded by g.2775.peg.1322 or g.2775.peg.1700.
- CDP-1,2-dihexadecanoylglycerol + Glycerol 3-phosphate → CMP + proton + Phosphatidylglycerophosphate (dihexadecanoyl, n-C16:0) in the cytosol. Phosphatidylglycerol synthase (n-C16:0) (EC 2.7.8.5), encoded by g.2775.peg.1322 or g.2775.peg.1700.
- CDP-1,2-dihexadec-9-enoylglycerol + Glycerol 3-phosphate → CMP + proton + Phosphatidylglycerophosphate (dihexadec-9-enoyl, n-C16:1) in the cytosol. Phosphatidylglycerol synthase (n-C16:1) (EC 2.7.8.5), encoded by g.2775.peg.1700 or g.2775.peg.1322.
- CDP-1,2-dioctadec-11-enoylglycerol + Glycerol 3-phosphate → CMP + proton + Phosphatidylglycerophosphate (dioctadec-11-enoyl, n-C18:1) in the cytosol. Phosphatidylglycerol synthase (n-C18:1) (EC 2.7.8.5), encoded by g.2775.peg.1322 or g.2775.peg.1700.
- CDP-1,2-dianteisopentadecanoylglycerol (12-methyl-tetradecanoyl, anteiso-C15) + Glycerol 3-phosphate → CMP + proton + Phosphatidylglycerophosphate (12-methyl-tetradecanoyl, anteiso-C15) in the cytosol. anteisopentadecanoyl-CDPdiacylglycerolsn-glycerol-3-phosphate 3-phosphatidyltransferase, encoded by g.2775.peg.1700 or g.2775.peg.1322.
- CDP-1,2-diisotetradecanoylglycerol (12-methyl-tridecanoyl, iso-C14) + Glycerol 3-phosphate → CMP + proton + Phosphatidylglycerophosphate (12-methyltridecanoyl, iso-C14) in the cytosol. isotetradecanoyl-CDPdiacylglycerolsn-glycerol-3-phosphate 3-phosphatidyltransferase, encoded by g.2775.peg.1700 or g.2775.peg.1322.
- CDP-1,2-diisopentadecanoylglycerol (13-methyl-tetradecanoyl, iso-C15) + Glycerol 3-phosphate → CMP + proton + Phosphatidylglycerophosphate (13-methyltetradecanoyl, iso-C15) in the cytosol. isopentadecanoyl-CDPdiacylglycerolsn-glycerol-3-phosphate 3-phosphatidyltransferase, encoded by g.2775.peg.1322 or g.2775.peg.1700.
- CDP-1,2-diisohexadecanoylglycerol (14-methyl-pentadecanoyl, iso-C16) + Glycerol 3-phosphate → CMP + proton + Phosphatidylglycerophosphate (14-methylpentadecanoyl, iso-C16) in the cytosol. isohexadecanoyl-CDPdiacylglycerolsn-glycerol-3-phosphate 3-phosphatidyltransferase, encoded by g.2775.peg.1700 or g.2775.peg.1322.
- CDP-1,2-dioctadecanoylglycerol + L-serine → CMP + proton + phosphatidylserine (dioctadecanoyl, n-C18:0) in the cytosol. Phosphatidylserine syntase (n-C18:0) (EC 2.7.8.8), encoded by unknown gene.
- proton + phosphatidylserine (dioctadecanoyl, n-C18:0) → carbon dioxide + phosphatidylethanolamine (dioctadecanoyl, n-C18:0) in the cytosol. Phosphatidylserine decarboxylase (n-C18:0) (EC 4.1.1.65), encoded by unknown gene.
- 1-hexadecanoyl-sn-glycerol 3-phosphate + Palmitoyl-CoA (n-C16:0CoA) → Coenzyme A + 1,2-dihexadecanoyl-sn-glycerol 3-phosphate in the cytosol. palmitoyl-1-acylglycerol-3-phosphate O-acyltransferase, encoded by g.2775.peg.1690 or g.2775.peg.299.
- CTP + proton + 1,2-dihexadecanoyl-sn-glycerol 3-phosphate → CDP-1,2-dihexadecanoylglycerol + Diphosphate in the cytosol. CDP-diacylglycerol synthetase (n-C16:0) (EC 2.7.7.41), encoded by g.2775.peg.467.
- 1-isotetradecanoyl-sn-glycerol 3-phosphate (12-methyl-tridecanoyl, iso-C14) + fa1coa,Iso-C14:0 CoA Isotetradecanoyl-CoA → Coenzyme A + proton + 1,2-diisotetradecanoyl-sn-glycerol 3-phosphate (12-methyl-tridecanoyl, iso-C14) in the cytosol. isotetradecanoyl-1-acylglycerol-3-phosphate O-acyltransferase, encoded by g.2775.peg.299 or g.2775.peg.1690.
- CTP + proton + 1,2-diisotetradecanoyl-sn-glycerol 3-phosphate (12-methyl-tridecanoyl, iso-C14) → CDP-1,2-diisotetradecanoylglycerol (12-methyl-tridecanoyl, iso-C14) + Diphosphate in the cytosol. isotetradecanoyl-phosphatidate cytidylyltransferase, encoded by g.2775.peg.467.
- 1-isopentadecanoyl-sn-glycerol 3-phosphate (13-methyl-tetradecanoyl, iso-C15) + fa3coa,Iso-C15:0 CoA Isopentadecanoyl-CoA → Coenzyme A + proton + 1,2-diisopentadecanoyl-sn-glycerol 3-phosphate (13-methyl-tetradecanoyl, iso-C15) in the cytosol. isopentadecanoyl-1-acylglycerol-3-phosphate O-acyltransferase, encoded by g.2775.peg.299 or g.2775.peg.1690.
- CTP + proton + 1,2-diisopentadecanoyl-sn-glycerol 3-phosphate (13-methyl-tetradecanoyl, iso-C15) → CDP-1,2-diisopentadecanoylglycerol (13-methyl-tetradecanoyl, iso-C15) + Diphosphate in the cytosol. isopentadecanoyl-phosphatidate cytidylyltransferase, encoded by g.2775.peg.467.
- 1-isohexadecanoyl-sn-glycerol 3-phosphate (14-methyl-pentadecanoyl, iso-C16) + fa6coa,Iso-C16:0 CoA Isohexadecanoyl-CoA → Coenzyme A + proton + 1,2-diisohexadecanoyl-sn-glycerol 3-phosphate (14-methyl-pentadecanoyl, iso-C16) in the cytosol. isohexadecanoyl-1-acylglycerol-3-phosphate O-acyltransferase, encoded by g.2775.peg.1690 or g.2775.peg.299.
- CTP + proton + 1,2-diisohexadecanoyl-sn-glycerol 3-phosphate (14-methyl-pentadecanoyl, iso-C16) → CDP-1,2-diisohexadecanoylglycerol (14-methyl-pentadecanoyl, iso-C16) + Diphosphate in the cytosol. isohexadecanoyl-phosphatidate cytidylyltransferase, encoded by g.2775.peg.467.
- 1-anteisopentadecanoyl-sn-glycerol 3-phosphate (12-methyl-tetradecanoyl, anteiso-C15) + fa4coa,Anteiso-C15:0 CoA Anteisopentadecanoyl-CoA → Coenzyme A + proton + 1,2-dianteisopentadecanoyl-sn-glycerol 3-phosphate (12-methyl-tetradecanoyl, anteiso-C15) in the cytosol. anteisopentadecanoyl-1-acylglycerol-3-phosphate O-acyltransferase, encoded by g.2775.peg.1690 or g.2775.peg.299.
- CTP + proton + 1,2-dianteisopentadecanoyl-sn-glycerol 3-phosphate (12-methyl-tetradecanoyl, anteiso-C15) → CDP-1,2-dianteisopentadecanoylglycerol (12-methyl-tetradecanoyl, anteiso-C15) + Diphosphate in the cytosol. anteisopentadecanoyl-phosphatidate cytidylyltransferase, encoded by g.2775.peg.467.
- CTP + proton + 1,2-didodecanoyl-sn-glycerol 3-phosphate → CDP-1,2-didodecanoylglycerol + Diphosphate in the cytosol. CDP-diacylglycerol synthetase (n-C12:0) (EC 2.7.7.41), encoded by g.2775.peg.467.
- 1-tetradecanoyl-sn-glycerol 3-phosphate + Myristoyl-ACP (n-C14:0ACP) → acyl carrier protein + 1,2-ditetradecanoyl-sn-glycerol 3-phosphate in the cytosol. 1-tetradecanoyl-sn-glycerol 3-phosphate O-acyltransferase (n-C14:0) (EC 2.3.1.51), encoded by g.2775.peg.1690 or g.2775.peg.299.
- 1-tetradec-7-enoyl-sn-glycerol 3-phosphate + cis-tetradec-7-enoyl-[acyl-carrier protein] (n-C14:1) → acyl carrier protein + 1,2-ditetradec-7-enoyl-sn-glycerol 3-phosphate in the cytosol. 1-tetradec-7-enoyl-sn-glycerol 3-phosphate O-acyltransferase (n-C14:1) (EC 2.3.1.51), encoded by g.2775.peg.299 or g.2775.peg.1690.
- CTP + proton + 1,2-ditetradec-7-enoyl-sn-glycerol 3-phosphate → CDP-1,2-ditetradec-7-enoylglycerol + Diphosphate in the cytosol. CDP-diacylglycerol synthetase (n-C14:1) (EC 2.7.7.41), encoded by g.2775.peg.467.
- 1-hexadecanoyl-sn-glycerol 3-phosphate + Palmitoyl-ACP (n-C16:0ACP) → acyl carrier protein + 1,2-dihexadecanoyl-sn-glycerol 3-phosphate in the cytosol. 1-hexadecanoyl-sn-glycerol 3-phosphate O-acyltransferase (n-C16:0) (EC 2.3.1.51), encoded by g.2775.peg.299 or g.2775.peg.1690.
- 1-hexadec-9-enoyl-sn-glycerol 3-phosphate + cis-hexadec-9-enoyl-[acyl-carrier protein] (n-C16:1) → acyl carrier protein + 1,2-dihexadec-9-enoyl-sn-glycerol 3-phosphate in the cytosol. 1-hexadec-7-enoyl-sn-glycerol 3-phosphate O-acyltransferase (n-C16:1) (EC 2.3.1.51), encoded by g.2775.peg.1690 or g.2775.peg.299.
- CTP + proton + 1,2-dihexadec-9-enoyl-sn-glycerol 3-phosphate → CDP-1,2-dihexadec-9-enoylglycerol + Diphosphate in the cytosol. CDP-diacylglycerol synthetase (n-C16:1) (EC 2.7.7.41), encoded by g.2775.peg.467.
- 1-octadec-11-enoyl-sn-glycerol 3-phosphate + cis-octadec-11-enoyl-[acyl-carrier protein] (n-C18:1) → acyl carrier protein + 1,2-dioctadec-11-enoyl-sn-glycerol 3-phosphate in the cytosol. 1-octadec-7-enoyl-sn-glycerol 3-phosphate O-acyltransferase (n-C18:1) (EC 2.3.1.51), encoded by g.2775.peg.1690 or g.2775.peg.299.
- CTP + proton + 1,2-dioctadec-11-enoyl-sn-glycerol 3-phosphate → CDP-1,2-dioctadec-11-enoylglycerol + Diphosphate in the cytosol. CDP-diacylglycerol synthetase (n-C18:1) (EC 2.7.7.41), encoded by g.2775.peg.467.
- sn-Glycero-3-phosphocholine + Water → Choline + Glycerol 3-phosphate + proton in the cytosol. Glycerophosphodiester Phosphodiesterase (Glycerophosphocholine) (EC 3.1.4.2, 3.1.4.46), encoded by g.2775.peg.526.
- 1-acyl-sn-glycerol 3-phosphate(2-) + Water → laurate + Glycerol 3-phosphate + proton in the cytosol. Lysophospholipase L1 (2-acylglycerophosphotidate, n-C12:0), encoded by g.2775.peg.658.
- 1-tetradecanoyl-sn-glycerol 3-phosphate + Water → Glycerol 3-phosphate + proton + tetradecanoate (n-C14:0) in the cytosol. Lysophospholipase L1 (2-acylglycerophosphotidate, n-C14:0), encoded by g.2775.peg.658.
- 1-tetradec-7-enoyl-sn-glycerol 3-phosphate + Water → Glycerol 3-phosphate + proton + tetradecenoate (n-C14:1) in the cytosol. Lysophospholipase L1 (2-acylglycerophosphotidate, n-C14:1), encoded by g.2775.peg.658.
- 1-hexadecanoyl-sn-glycerol 3-phosphate + Water → Glycerol 3-phosphate + proton + Hexadecanoate (n-C16:0) in the cytosol. Lysophospholipase L1 (2-acylglycerophosphotidate, n-C16:0), encoded by g.2775.peg.658.
- 1-hexadec-9-enoyl-sn-glycerol 3-phosphate + Water → Glycerol 3-phosphate + proton + Hexadecenoate (n-C16:1) in the cytosol. Lysophospholipase L1 (2-acylglycerophosphotidate, n-C16:1), encoded by g.2775.peg.658.
- 1-octadec-11-enoyl-sn-glycerol 3-phosphate + Water → Glycerol 3-phosphate + proton + octadecenoate (n-C18:1) in the cytosol. Lysophospholipase L1 (2-acylglycerophosphotidate, n-C18:1), encoded by g.2775.peg.658.
- 1-Acyl-sn-glycero-3-phosphoethanolamine (n-C12:0) + Water → laurate + sn-Glycero-3-phosphoethanolamine + proton in the cytosol. Lysophospholipase L1 (2-acylglycerophosphoethanolamine, n-C12:0), encoded by g.2775.peg.658.
- sn-Glycero-3-phosphoethanolamine + Water → Ethanolamine + Glycerol 3-phosphate + proton in the cytosol. Glycerophosphodiester phosphodiesterase (Glycerophosphoethanolamine) (EC 3.1.4.2, 3.1.4.46), encoded by g.2775.peg.526.
- 1-Acyl-sn-glycero-3-phosphoethanolamine (n-C14:0) + Water → sn-Glycero-3-phosphoethanolamine + proton + tetradecanoate (n-C14:0) in the cytosol. Lysophospholipase L1 (2-acylglycerophosphoethanolamine, n-C14:0), encoded by g.2775.peg.658.
- 1-Acyl-sn-glycero-3-phosphoethanolamine (n-C14:1) + Water → sn-Glycero-3-phosphoethanolamine + proton + tetradecenoate (n-C14:1) in the cytosol. Lysophospholipase L1 (2-acylglycerophosphoethanolamine, n-C14:1), encoded by g.2775.peg.658.
- 1-Acyl-sn-glycero-3-phosphoethanolamine (n-C16:0) + Water → sn-Glycero-3-phosphoethanolamine + proton + Hexadecanoate (n-C16:0) in the cytosol. Lysophospholipase L1 (2-acylglycerophosphoethanolamine, n-C16:0), encoded by g.2775.peg.658.
- 1-Acyl-sn-glycero-3-phosphoethanolamine (n-C16:1) + Water → sn-Glycero-3-phosphoethanolamine + proton + Hexadecenoate (n-C16:1) in the cytosol. Lysophospholipase L1 (2-acylglycerophosphoethanolamine, n-C16:1), encoded by g.2775.peg.658.
- 1-Acyl-sn-glycero-3-phosphoethanolamine (n-C18:0) + Water → sn-Glycero-3-phosphoethanolamine + proton + octadecanoate (n-C18:0) in the cytosol. Lysophospholipase L1 (2-acylglycerophosphoethanolamine, n-C18:0), encoded by g.2775.peg.658.
- 1-Acyl-sn-glycero-3-phosphoethanolamine (n-C18:1) + Water → sn-Glycero-3-phosphoethanolamine + proton + octadecenoate (n-C18:1) in the cytosol. Lysophospholipase L1 (2-acylglycerophosphoethanolamine, n-C18:1), encoded by g.2775.peg.658.
- 1-Acyl-sn-glycero-3-phosphoglycerol (n-C12:0) + Water → laurate + Glycerophosphoglycerol + proton in the cytosol. Lysophospholipase L1 (2-acylglycerophosphoglycerol, n-C12:0), encoded by g.2775.peg.658.
- Glycerophosphoglycerol + Water → Glycerol 3-phosphate + Glycerol + proton in the cytosol. Glycerophosphodiester phosphodiesterase (Glycerophosphoglycerol) (EC 3.1.4.46), encoded by g.2775.peg.526.
- 1-Acyl-sn-glycero-3-phosphoglycerol (n-C14:0) + Water → Glycerophosphoglycerol + proton + tetradecanoate (n-C14:0) in the cytosol. Lysophospholipase L1 (2-acylglycerophosphoglycerol, n-C14:0), encoded by g.2775.peg.658.
- 1-Acyl-sn-glycero-3-phosphoglycerol (n-C14:1) + Water → Glycerophosphoglycerol + proton + tetradecenoate (n-C14:1) in the cytosol. Lysophospholipase L1 (2-acylglycerophosphoglycerol, n-C14:1), encoded by g.2775.peg.658.
- 1-Acyl-sn-glycero-3-phosphoglycerol (n-C16:0) + Water → Glycerophosphoglycerol + proton + Hexadecanoate (n-C16:0) in the cytosol. Lysophospholipase L1 (2-acylglycerophosphoglycerol, n-C16:0), encoded by g.2775.peg.658.
- 1-Acyl-sn-glycero-3-phosphoglycerol (n-C16:1) + Water → Glycerophosphoglycerol + proton + Hexadecenoate (n-C16:1) in the cytosol. Lysophospholipase L1 (2-acylglycerophosphoglycerol, n-C16:1), encoded by g.2775.peg.658.
- 1-Acyl-sn-glycero-3-phosphoglycerol (n-C18:0) + Water → Glycerophosphoglycerol + proton + octadecanoate (n-C18:0) in the cytosol. Lysophospholipase L1 (2-acylglycerophosphoglycerol, n-C18:0), encoded by g.2775.peg.658.
- 1-Acyl-sn-glycero-3-phosphoglycerol (n-C18:1) + Water → Glycerophosphoglycerol + proton + octadecenoate (n-C18:1) in the cytosol. Lysophospholipase L1 (2-acylglycerophosphoglycerol, n-C18:1), encoded by g.2775.peg.658.
- 2-dodecanoyl-sn-glycerol 3-phosphate + Water → laurate + Glycerol 3-phosphate + 2 proton in the cytosol. Lysophospholipase L2 (2-acylglycerophosphotidate, n-C12:0) (EC 3.1.1.5), encoded by g.2775.peg.658.
- 2-tetradecanoyl-sn-glycerol 3-phosphate + Water → Glycerol 3-phosphate + 2 proton + tetradecanoate (n-C14:0) in the cytosol. Lysophospholipase L2 (2-acylglycerophosphotidate, n-C14:0) (EC 3.1.1.5), encoded by g.2775.peg.658.
- 2-tetradec-7-enoyl-sn-glycerol 3-phosphate + Water → Glycerol 3-phosphate + 2 proton + tetradecenoate (n-C14:1) in the cytosol. Lysophospholipase L2 (2-acylglycerophosphotidate, n-C14:1) (EC 3.1.1.5), encoded by g.2775.peg.658.
- 2-hexadecanoyl-sn-glycerol 3-phosphate + Water → Glycerol 3-phosphate + 2 proton + Hexadecanoate (n-C16:0) in the cytosol. Lysophospholipase L2 (2-acylglycerophosphotidate, n-C16:0) (EC 3.1.1.5), encoded by g.2775.peg.658.
- 2-hexadec-9-enoyl-sn-glycerol 3-phosphate + Water → Glycerol 3-phosphate + 2 proton + Hexadecenoate (n-C16:1) in the cytosol. Lysophospholipase L2 (2-acylglycerophosphotidate, n-C16:1), encoded by g.2775.peg.658.
- 2-octadecanoyl-sn-glycerol 3-phosphate + Water → Glycerol 3-phosphate + 2 proton + octadecanoate (n-C18:0) in the cytosol. Lysophospholipase L2 (2-acylglycerophosphotidate, n-C18:0) (EC 3.1.1.5), encoded by g.2775.peg.658.
- 2-octadec-11-enoyl-sn-glycerol 3-phosphate + Water → Glycerol 3-phosphate + 2 proton + octadecenoate (n-C18:1) in the cytosol. Lysophospholipase L2 (2-acylglycerophosphotidate, n-C18:1), encoded by g.2775.peg.658.
- 2-Acyl-sn-glycero-3-phosphoethanolamine (n-C12:0) + Water → laurate + sn-Glycero-3-phosphoethanolamine + proton in the cytosol. Lysophospholipase L2 (2-acylglycerophosphoethanolamine, n-C12:0), encoded by g.2775.peg.658.
- 2-Acyl-sn-glycero-3-phosphoethanolamine (n-C14:0) + Water → sn-Glycero-3-phosphoethanolamine + proton + tetradecanoate (n-C14:0) in the cytosol. Lysophospholipase L2 (2-acylglycerophosphoethanolamine, n-C14:0), encoded by g.2775.peg.658.
- 2-Acyl-sn-glycero-3-phosphoethanolamine (n-C14:1) + Water → sn-Glycero-3-phosphoethanolamine + proton + tetradecenoate (n-C14:1) in the cytosol. Lysophospholipase L2 (2-acylglycerophosphoethanolamine, n-C14:1), encoded by g.2775.peg.658.
- 2-Acyl-sn-glycero-3-phosphoethanolamine (n-C16:0) + Water → sn-Glycero-3-phosphoethanolamine + proton + Hexadecanoate (n-C16:0) in the cytosol. Lysophospholipase L2 (2-acylglycerophosphoethanolamine, n-C16:0) (EC 3.1.1.5), encoded by g.2775.peg.658.
- 2-Acyl-sn-glycero-3-phosphoethanolamine (n-C16:1) + Water → sn-Glycero-3-phosphoethanolamine + proton + Hexadecenoate (n-C16:1) in the cytosol. Lysophospholipase L2 (2-acylglycerophosphoethanolamine, n-C16:1), encoded by g.2775.peg.658.
- 2-Acyl-sn-glycero-3-phosphoethanolamine (n-C18:0) + Water → sn-Glycero-3-phosphoethanolamine + proton + octadecanoate (n-C18:0) in the cytosol. Lysophospholipase L2 (2-acylglycerophosphoethanolamine, n-C18:0) (EC 3.1.1.5), encoded by g.2775.peg.658.
- 2-Acyl-sn-glycero-3-phosphoethanolamine (n-C18:1) + Water → sn-Glycero-3-phosphoethanolamine + proton + octadecenoate (n-C18:1) in the cytosol. Lysophospholipase L2 (2-acylglycerophosphoethanolamine, n-C18:1), encoded by g.2775.peg.658.
- 2-Acyl-sn-glycero-3-phosphoglycerol (n-C12:0) + Water → laurate + Glycerophosphoglycerol + proton in the cytosol. Lysophospholipase L2 (2-acylglycerophosphoglycerol, n-C12:0), encoded by g.2775.peg.658.
- 2-Acyl-sn-glycero-3-phosphoglycerol (n-C14:0) + Water → Glycerophosphoglycerol + proton + tetradecanoate (n-C14:0) in the cytosol. Lysophospholipase L2 (2-acylglycerophosphoglycerol, n-C14:0), encoded by g.2775.peg.658.
- 2-Acyl-sn-glycero-3-phosphoglycerol (n-C14:1) + Water → Glycerophosphoglycerol + proton + tetradecenoate (n-C14:1) in the cytosol. Lysophospholipase L2 (2-acylglycerophosphoglycerol, n-C14:1), encoded by g.2775.peg.658.
- 2-Acyl-sn-glycero-3-phosphoglycerol (n-C16:0) + Water → Glycerophosphoglycerol + proton + Hexadecanoate (n-C16:0) in the cytosol. Lysophospholipase L2 (2-acylglycerophosphoglycerol, n-C16:0), encoded by g.2775.peg.658.
- 2-Acyl-sn-glycero-3-phosphoglycerol (n-C16:1) + Water → Glycerophosphoglycerol + proton + Hexadecenoate (n-C16:1) in the cytosol. Lysophospholipase L2 (2-acylglycerophosphoglycerol, n-C16:1), encoded by g.2775.peg.658.
- 2-Acyl-sn-glycero-3-phosphoglycerol (n-C18:0) + Water → Glycerophosphoglycerol + proton + octadecanoate (n-C18:0) in the cytosol. Lysophospholipase L2 (2-acylglycerophosphoglycerol, n-C18:0), encoded by g.2775.peg.658.
- 2-Acyl-sn-glycero-3-phosphoglycerol (n-C18:1) + Water → Glycerophosphoglycerol + proton + octadecenoate (n-C18:1) in the cytosol. Lysophospholipase L2 (2-acylglycerophosphoglycerol, n-C18:1), encoded by g.2775.peg.658.
- CTP + O-phosphonatoethanaminium(1-) + proton → CDP-ethanolamine(1-) + Diphosphate in the cytosol. Phosphoethanolamine Cytidyltransferase (EC 2.7.7.14), encoded by g.2775.peg.1369.